Lactobacillus reuteri I5007 (Tjmoutinho/Lactobacillus): Glycerolipid metabolism
Organism: Limosilactobacillus reuteri I5007
4 reactions and 7 genes.
The model file names no subsystems; reactions are grouped by the subsystem or pathway that their identifiers have in BiGG, VMH, KEGG or MetaCyc, so a group may be only a fragment of its pathway.

1. glycerol:NAD+ 2-oxidoreductase (rxn00762_c), EC 1.1.1.6
   NAD + Glycerol <-> NADH + H+ + Glycerone  (cytosol)
   Genes: 1340495_._3_._peg_._197 or 1340495_._3_._peg_._197

2. ATP:glycerol 3-phosphotransferase (rxn00615_c), EC 2.7.1.30
   ATP + Glycerol <-> ADP + H+ + Glycerol-3-phosphate  (cytosol)
   Genes: 1340495_._3_._peg_._865

3. Glycerol:NAD+ oxidoreductase (rxn00763_c), EC 1.1.1.-, 1.1.1.1, 1.1.1.21
   NAD + Glycerol <-> NADH + H+ + D-Glyceraldehyde  (cytosol)
   Genes: 1340495_._3_._peg_._1619 or 1340495_._3_._peg_._2020 or 1340495_._3_._peg_._429 or 1340495_._3_._peg_._478

4. propane-1,3-diol:NAD+ 1-oxidoreductase (rxn02235_c), EC 1.1.1.202
   NAD + 1,3-Propanediol <-> NADH + H+ + 3-Hydroxypropanal  (cytosol)
   Genes: 1340495_._3_._peg_._34 or 1340495_._3_._peg_._34